Organism: Caenorhabditis elegans
Category: Metabolic

## Summary
A triglyceride (TG, triacylglycerol, TAG, or triacylglyceride) is an ester derived from glycerol and three fatty acids. Triglycerides are the main constituents of body fat in humans and other animals, as well as vegetable fat (Wikipedia). De novo biosynthesis of triglycerides is also known as the phosphatidic acid pathway. All membrane-localized enzymes are coloured dark green in the image. First, dihydroxyacetone phosphate (or glycerone phosphate) from glycolysis is used by the cytoplasmic enzyme glycerol-3-phosphate dehydrogenase [NAD(+)] to synthesize sn-glycerol 3-phosphate. Second, the mitochondrial outer membrane enzyme glycerol-3-phosphate acyltransferase esterifies an acyl-group to the sn-1 position of sn-glycerol 3-phosphate to form 1-acyl-sn-glycerol 3-phosphate (lysophosphatidic acid or LPA). The next three steps are localized to the endoplasmic reticulum membrane. The enzyme 1-acyl-sn-glycerol-3-phosphate acyltransferase converts LPA into phosphatidic acid (1,2-diacyl-sn-glycerol 3-phosphate) by esterifying an acyl-group to the sn-2 position of the glycerol backbone. Next, phosphatidate phosphatase catalyzes the conversion of phosphatidic acid into diacylglycerol. Last, the enzyme diacylglycerol O-acyltransferase synthesizes triacylglycerol from diacylglycerol and a fatty acyl-CoA.

## Proteins
Probable glycerol-3-phosphate dehydrogenase 2 (gpdh-2, P34517); O-acyltransferase (mboa-2, Q9NCE1); LiPIN (Mammalian lipodystrophy associated) homolog (lpin-1, Q9XXT5); Putative 1-acyl-sn-glycerol-3-phosphate acyltransferase acl-1 (acl-1, Q93841); Probable glycerol-3-phosphate acyltransferase, mitochondrial (acl-6, Q22949)

## Metabolites
Coenzyme A; DG(14:0/14:0/0:0); Dihydroxyacetone phosphate; Glycerol 3-phosphate; Hydrogen Ion; LPA(14:0/0:0); Linoleoyl-CoA; NAD; NADH; PA(14:0/14:0); Phosphate; TG(14:0/14:0/18:2(9Z,12Z)); Tetradecanoyl-CoA; Water

## Reactions
1. NADH + Dihydroxyacetone phosphate + Hydrogen Ion => NAD + Glycerol 3-phosphate; catalyst: Glycerol-3-phosphate dehydrogenase [NAD(+)], cytoplasmic (gpdh-2)
2. Tetradecanoyl-CoA + Glycerol 3-phosphate => Coenzyme A + LPA(14:0/0:0); catalyst: Probable glycerol-3-phosphate acyltransferase, mitochondrial (acl-6)
3. Transport: LPA(14:0/0:0) [Mitochondrial Outer Membrane] => LPA(14:0/0:0) [Endoplasmic Reticulum Membrane]
4. LPA(14:0/0:0) + Tetradecanoyl-CoA => Coenzyme A + PA(14:0/14:0); catalyst: Putative 1-acyl-sn-glycerol-3-phosphate acyltransferase acl-1 (acl-1)
5. PA(14:0/14:0) + Water => DG(14:0/14:0/0:0) + Phosphate; catalyst: LiPIN (Mammalian lipodystrophy associated) homolog (lpin-1)
6. Linoleoyl-CoA + DG(14:0/14:0/0:0) => Coenzyme A + TG(14:0/14:0/18:2(9Z,12Z)); catalyst: O-acyltransferase (mboa-2)

## Linked pathways
Glycolysis via Dihydroxyacetone phosphate

Pathway: De Novo Triacylglycerol Biosynthesis TG(14:0/14:0/18:2(9Z,12Z)) (SMP0085443, PW086462)